40091.23 (emmamglass/PATHGENN): genome-scale metabolic model of Helcococcus kunzii
File 40091.23.sbml in the GitHub repository emmamglass/PATHGENN.

The model has 749 reactions, 820 metabolites and 588 genes. Metabolites by compartment: cytosol 769, extracellular 51.
The model file names no subsystems; reactions are grouped by the subsystem or pathway that their identifiers have in BiGG, VMH, KEGG or MetaCyc, so a group may be only a fragment of its pathway.

Subsystems (reactions, genes):
- Reactions with no subsystem: 77, 69
- Purine metabolism: 69, 76
- Pyrimidine metabolism: 57, 40
- Exchange and demand reactions: 52, 0
- Transport: 45, 0
- Glycolysis / Gluconeogenesis: 28, 41
- Amino sugar and nucleotide sugar metabolism: 18, 29
- Pentose phosphate pathway: 17, 23
- Galactose metabolism: 16, 38
- One carbon pool by folate: 16, 11
- Cysteine and methionine metabolism: 15, 21
- Arginine and proline metabolism: 13, 15
- Glycerophospholipid metabolism: 13, 8
- Starch and sucrose metabolism: 12, 21
- Alanine, aspartate and glutamate metabolism: 11, 11
- Terpenoid backbone biosynthesis: 11, 10
- Nicotinate and nicotinamide metabolism: 11, 15
- Fructose and mannose metabolism: 10, 32
- Glycine, serine and threonine metabolism: 10, 11
- Phenylalanine, tyrosine and tryptophan biosynthesis: 10, 9
- Fatty acid biosynthesis: 10, 2
- Pantothenate and CoA biosynthesis: 9, 8
- Lysine biosynthesis: 9, 13
- Porphyrin and chlorophyll metabolism: 8, 10
- Drug metabolism - other enzymes: 8, 12
- Peptidoglycan biosynthesis: 7, 11
- Phenylalanine metabolism: 7, 10
- Chloroalkane and chloroalkene degradation: 7, 5
- Methane metabolism: 7, 7
- Folate biosynthesis: 7, 4
- Pyruvate metabolism: 6, 11
- Chlorocyclohexane and chlorobenzene degradation: 5, 2
- Pentose and glucuronate interconversions: 5, 6
- Selenocompound metabolism: 5, 14
- Glycerolipid metabolism: 5, 8
- Glutathione metabolism: 5, 3
- Thiamine metabolism: 5, 6
- Propanoate metabolism: 5, 6
- Riboflavin metabolism: 4, 13
- Ascorbate and aldarate metabolism: 4, 20
- Nitrogen metabolism: 4, 9
- Tryptophan metabolism: 4, 4
- Glyoxylate and dicarboxylate metabolism: 4, 6
- Sulfur metabolism: 4, 3
- D-Alanine metabolism: 3, 8
- Aminobenzoate degradation: 3, 5
- Streptomycin biosynthesis: 3, 10
- Sphingolipid metabolism: 3, 14
- Fatty Acid Degradation: 3, 4
- Benzoate degradation: 3, 2
- D-Glutamine and D-glutamate metabolism: 3, 3
- Cyanoamino acid metabolism: 3, 1
- Vitamin B6 metabolism: 3, 2
- Nitrotoluene degradation: 3, 1
- Lipopolysaccharide biosynthesis: 2, 2
- Carbon fixation in photosynthetic organisms: 2, 6
- Styrene degradation: 2, 3
- Naphthalene degradation: 2, 2
- Tyrosine metabolism: 2, 2
- Xylene degradation: 2, 1
- Lipoic acid metabolism: 2, 3
- Caprolactam degradation: 2, 2
- Phenylpropanoid biosynthesis: 2, 2
- Arachidonic acid metabolism: 2, 1
- Fatty acid elongation: 2, 2
- Aminoacyl-tRNA biosynthesis: 2, 3
- Taurine and hypotaurine metabolism: 2, 2
- Histidine metabolism: 2, 2
- Biosynthesis of ansamycins: 1, 5
- molybdenum cofactor biosynthesis: 1, 2
- Citrate cycle (TCA cycle): 1, 8
- pyruvate fermentation to acetate and lactate I: 1, 7
- Steroid hormone biosynthesis: 1, 4
- lactose degradation II: 1, 7
- Carbon fixation pathways in prokaryotes: 1, 1
- Synthesis and degradation of ketone bodies: 1, 2
- Ubiquinone and other terpenoid-quinone biosynthesis: 1, 1
- trehalose degradation I (low osmolarity): 1, 4
- Glycosphingolipid biosynthesis - ganglio series: 1, 6
- superpathway of seleno-compound metabolism: 1, 1
- glycerol degradation V: 1, 2
- superpathway of cytosolic glycolysis (plants), pyruvate dehydrogenase and TCA cycle: 1, 2
- superpathway of (Kdo)2-lipid A biosynthesis: 1, 2
- Butirosin and neomycin biosynthesis: 1, 2
- Ether lipid metabolism: 1, 1
- Biosynthesis of unsaturated fatty acids: 1, 1
- Inositol phosphate metabolism: 1, 2
- cyanate degradation: 1, 1
- Butanoate metabolism: 1, 1
- beta-Alanine metabolism: 1, 1
- Valine, leucine and isoleucine degradation: 1, 1
- Limonene and pinene degradation: 1, 1
- nitrogen fixation II (flavodoxin): 1, 0
- L-lysine biosynthesis I: 1, 0
- L-methionine biosynthesis IV (archaea): 1, 0
- nitrite-dependent anaerobic methane oxidation: 1, 0
- nitrate reduction I (denitrification): 1, 0
- Valine, leucine and isoleucine biosynthesis: 1, 0
- Bisphenol degradation: 1, 0
- 4-aminophenol degradation: 1, 0
- nitrate reduction V (assimilatory): 1, 0
- iron reduction and absorption: 1, 0
- assimilatory sulfate reduction II: 1, 0
- hydrogen production I: 1, 0

Biomass reaction Biomass Reaction: 0.4 Protein biosynthesis + 0.15 RNA transcription + 0.05 DNA replication + 0.05 Lipid + 0.2 Cofactor Pool + 20 H2O + 20 ATP => Biomass + 20 ADP + 20 Phosphate